AGORA2 Escherichia coli KTE207: Transport, periplasmatic (part 2 of 6)
Organism: Escherichia coli KTE207
1142 reactions.

- L-alanyl-L-aspartate [periplasm] + ATP [cytosol] + H2O [cytosol] → ADP [cytosol] + L-alanyl-L-aspartate [cytosol] + H+ [cytosol] + phosphate [cytosol]. L-alanyl-L-aspartate transport via ABC system, periplasmatic, no gene assigned.
- L-alanyl-L-glutamine [extracellular space] ⇌ L-alanyl-L-glutamine [periplasm]. L-alanyl-L-glutamine diffusion extracellular to periplasm, no gene assigned.
- L-alanyl-L-glutamine [periplasm] + ATP [cytosol] + H2O [cytosol] → ADP [cytosol] + L-alanyl-L-glutamine [cytosol] + H+ [cytosol] + phosphate [cytosol]. L-alanyl-L-glutamine transport via ABC system, periplasmatic, no gene assigned.
- L-alanyl-L-glutamate [extracellular space] ⇌ L-alanyl-L-glutamate [periplasm]. L-alanyl-L-glutamate diffusion extracellular to periplasm, no gene assigned.
- L-alanyl-L-glutamate [periplasm] + ATP [cytosol] + H2O [cytosol] → ADP [cytosol] + L-alanyl-L-glutamate [cytosol] + H+ [cytosol] + phosphate [cytosol]. L-alanyl-L-glutamate transport via ABC system, periplasmatic, no gene assigned.
- L-alanylglycine [extracellular space] ⇌ L-alanylglycine [periplasm]. L-alanylglycine diffusion extracellular to periplasm, no gene assigned.
- L-alanylglycine [periplasm] + ATP [cytosol] + H2O [cytosol] → ADP [cytosol] + L-alanylglycine [cytosol] + H+ [cytosol] + phosphate [cytosol]. L-alanylglycine transport via ABC system, periplasmatic, no gene assigned.
- L-alanyl-L-histidine [extracellular space] ⇌ L-alanyl-L-histidine [periplasm]. L-alanyl-L-histidine diffusion extracellular to periplasm, no gene assigned.
- L-alanyl-L-histidine [periplasm] + ATP [cytosol] + H2O [cytosol] → ADP [cytosol] + L-alanyl-L-histidine [cytosol] + H+ [cytosol] + phosphate [cytosol]. L-alanyl-L-histidine transport via ABC system, periplasmatic, no gene assigned.
- L-alanyl-L-leucine [extracellular space] ⇌ L-alanyl-L-leucine [periplasm]. L-alanyl-L-leucine diffusion extracellular to periplasm, no gene assigned.
- L-alanyl-L-leucine [periplasm] + ATP [cytosol] + H2O [cytosol] → ADP [cytosol] + L-alanyl-L-leucine [cytosol] + H+ [cytosol] + phosphate [cytosol]. L-alanyl-L-leucine transport via ABC system, periplasmatic, no gene assigned.
- L-alanyl-L-threonine [extracellular space] ⇌ L-alanyl-L-threonine [periplasm]. L-alanyl-L-threonine diffusion extracellular to periplasm, no gene assigned.
- L-alanyl-L-threonine [periplasm] + ATP [cytosol] + H2O [cytosol] → ADP [cytosol] + L-alanyl-L-threonine [cytosol] + H+ [cytosol] + phosphate [cytosol]. L-alanyl-L-threonine transport via ABC system, periplasmatic, no gene assigned.
- D-alanine [extracellular space] ⇌ D-alanine [periplasm]. D-alanine diffusion extracellular to periplasm, no gene assigned.
- D-alanine [periplasm] + H+ [periplasm] ⇌ D-alanine [cytosol] + H+ [cytosol]. D-Alanine Transport via Proton Symport, periplasmatic, no gene assigned.
- L-alanine [extracellular space] ⇌ L-alanine [periplasm]. L-alanine diffusion extracellular to periplasm, no gene assigned.
- L-alanine [periplasm] ⇌ L-alanine [cytosol]. Transport of Alanine via Pat4, periplasmatic, no gene assigned.
- L-alanine [periplasm] + H+ [periplasm] → L-alanine [cytosol] + H+ [cytosol]. L-alanine transport in via proton symport, periplasmatic, no gene assigned.
- Allantoin [extracellular space] ⇌ Allantoin [periplasm]. Allantoin diffusion extracellular to periplasm, no gene assigned.
- Allantoin [periplasm] + H+ [periplasm] ⇌ Allantoin [cytosol] + H+ [cytosol]. Allatoin transport in via proton symport, periplasmatic, no gene assigned.
- 4-Hydroxyalprazolam Glucuronide [extracellular space] ⇌ 4-Hydroxyalprazolam Glucuronide [periplasm]. 4-Hydroxyalprazolam Glucuronide diffusion extracellular to periplasm, no gene assigned.
- 4-Hydroxyalprazolam Glucuronide [periplasm] + H+ [periplasm] → 4-Hydroxyalprazolam Glucuronide [cytosol] + H+ [cytosol]. Glucuronate transport in via proton symport 4-Hydroxyalprazolam Glucuronide, periplasmatic, no gene assigned.
- 4-Hydroxyalprazolam [cytosol] → 4-Hydroxyalprazolam [periplasm]. beta-glucuronidase reaction product export 4-Hydroxyalprazolam, periplasmatic, no gene assigned.
- 4-Hydroxyalprazolam [extracellular space] ⇌ 4-Hydroxyalprazolam [periplasm]. 4-Hydroxyalprazolam diffusion extracellular to periplasm, no gene assigned.
- Alpha-Hydroxyalprazolam Glucuronide [extracellular space] ⇌ Alpha-Hydroxyalprazolam Glucuronide [periplasm]. Alpha-Hydroxyalprazolam Glucuronide diffusion extracellular to periplasm, no gene assigned.
- Alpha-Hydroxyalprazolam Glucuronide [periplasm] + H+ [periplasm] → Alpha-Hydroxyalprazolam Glucuronide [cytosol] + H+ [cytosol]. Glucuronate transport in via proton symport Alpha-Hydroxyalprazolam Glucuronide, periplasmatic, no gene assigned.
- Alpha-Hydroxyalprazolam [cytosol] → Alpha-Hydroxyalprazolam [periplasm]. beta-glucuronidase reaction product export Alpha-Hydroxyalprazolam, periplasmatic, no gene assigned.
- Alpha-Hydroxyalprazolam [extracellular space] ⇌ Alpha-Hydroxyalprazolam [periplasm]. Alpha-Hydroxyalprazolam diffusion extracellular to periplasm, no gene assigned.
- Desmethylalfentanil Glucuronide (AM14 Glucuronide) [extracellular space] ⇌ Desmethylalfentanil Glucuronide (AM14 Glucuronide) [periplasm]. Desmethylalfentanil Glucuronide (AM14 Glucuronide) diffusion extracellular to periplasm, no gene assigned.
- Desmethylalfentanil Glucuronide (AM14 Glucuronide) [periplasm] + H+ [periplasm] → Desmethylalfentanil Glucuronide (AM14 Glucuronide) [cytosol] + H+ [cytosol]. Glucuronate transport in via proton symport Desmethylalfentanil Glucuronide (AM14 Glucuronide), periplasmatic, no gene assigned.
- Desmethylalfentanil (AM14) [cytosol] → Desmethylalfentanil (AM14) [periplasm]. beta-glucuronidase reaction product export Desmethylalfentanil (AM14), periplasmatic, no gene assigned.
- Desmethylalfentanil (AM14) [extracellular space] ⇌ Desmethylalfentanil (AM14) [periplasm]. Desmethylalfentanil (AM14) diffusion extracellular to periplasm, no gene assigned.
- AM1c (cyclosporine) [cytosol] → AM1c (cyclosporine) [periplasm]. beta-glucuronidase reaction product export AM1c (cyclosporine), periplasmatic, no gene assigned.
- AM1c (cyclosporine) [extracellular space] ⇌ AM1c (cyclosporine) [periplasm]. AM1c (cyclosporine) diffusion extracellular to periplasm, no gene assigned.
- AM1c-glucuronide (cyclosporine) [extracellular space] ⇌ AM1c-glucuronide (cyclosporine) [periplasm]. AM1c-glucuronide (cyclosporine) diffusion extracellular to periplasm, no gene assigned.
- AM1c-glucuronide (cyclosporine) [periplasm] + H+ [periplasm] → AM1c-glucuronide (cyclosporine) [cytosol] + H+ [cytosol]. Glucuronate transport in via proton symport AM1c-glucuronide (cyclosporine), periplasmatic, no gene assigned.
- N-(4-Hydroxyphenyl)Propanamide Glucuronide (AM5 Glucuronide) [extracellular space] ⇌ N-(4-Hydroxyphenyl)Propanamide Glucuronide (AM5 Glucuronide) [periplasm]. N-(4-Hydroxyphenyl)Propanamide Glucuronide (AM5 Glucuronide) diffusion extracellular to periplasm, no gene assigned.
- N-(4-Hydroxyphenyl)Propanamide Glucuronide (AM5 Glucuronide) [periplasm] + H+ [periplasm] → N-(4-Hydroxyphenyl)Propanamide Glucuronide (AM5 Glucuronide) [cytosol] + H+ [cytosol]. Glucuronate transport in via proton symport N-(4-Hydroxyphenyl)Propanamide Glucuronide (AM5 Glucuronide), periplasmatic, no gene assigned.
- N-(4-Hydroxyphenyl)Propanamide (AM5) [cytosol] → N-(4-Hydroxyphenyl)Propanamide (AM5) [periplasm]. beta-glucuronidase reaction product export N-(4-Hydroxyphenyl)Propanamide (AM5), periplasmatic, no gene assigned.
- N-(4-Hydroxyphenyl)Propanamide (AM5) [extracellular space] ⇌ N-(4-Hydroxyphenyl)Propanamide (AM5) [periplasm]. N-(4-Hydroxyphenyl)Propanamide (AM5) diffusion extracellular to periplasm, no gene assigned.
- Desmethylnoralfentanil Glucuronide (AM6 Glucuronide) [extracellular space] ⇌ Desmethylnoralfentanil Glucuronide (AM6 Glucuronide) [periplasm]. Desmethylnoralfentanil Glucuronide (AM6 Glucuronide) diffusion extracellular to periplasm, no gene assigned.
- Desmethylnoralfentanil Glucuronide (AM6 Glucuronide) [periplasm] + H+ [periplasm] → Desmethylnoralfentanil Glucuronide (AM6 Glucuronide) [cytosol] + H+ [cytosol]. Glucuronate transport in via proton symport Desmethylnoralfentanil Glucuronide (AM6 Glucuronide), periplasmatic, no gene assigned.
- Desmethylnoralfentanil (AM6) [cytosol] → Desmethylnoralfentanil (AM6) [periplasm]. beta-glucuronidase reaction product export Desmethylnoralfentanil (AM6), periplasmatic, no gene assigned.
- Desmethylnoralfentanil (AM6) [extracellular space] ⇌ Desmethylnoralfentanil (AM6) [periplasm]. Desmethylnoralfentanil (AM6) diffusion extracellular to periplasm, no gene assigned.
- Carboxylamiodarone Glucuronide (M19) [extracellular space] ⇌ Carboxylamiodarone Glucuronide (M19) [periplasm]. Carboxylamiodarone Glucuronide (M19) diffusion extracellular to periplasm, no gene assigned.
- Carboxylamiodarone Glucuronide (M19) [periplasm] + H+ [periplasm] → Carboxylamiodarone Glucuronide (M19) [cytosol] + H+ [cytosol]. Glucuronate transport in via proton symport Carboxylamiodarone Glucuronide (M19), periplasmatic, no gene assigned.
- Carboxylamiodarone (M12) [cytosol] → Carboxylamiodarone (M12) [periplasm]. beta-glucuronidase reaction product export Carboxylamiodarone (M12), periplasmatic, no gene assigned.
- Carboxylamiodarone (M12) [extracellular space] ⇌ Carboxylamiodarone (M12) [periplasm]. Carboxylamiodarone (M12) diffusion extracellular to periplasm, no gene assigned.
- Amiodarone Glucuronide (M16) [extracellular space] ⇌ Amiodarone Glucuronide (M16) [periplasm]. Amiodarone Glucuronide (M16) diffusion extracellular to periplasm, no gene assigned.
- Amiodarone Glucuronide (M16) [periplasm] + H+ [periplasm] → Amiodarone Glucuronide (M16) [cytosol] + H+ [cytosol]. Glucuronate transport in via proton symport Amiodarone Glucuronide (M16), periplasmatic, no gene assigned.
- Amiodarone [cytosol] → Amiodarone [periplasm]. beta-glucuronidase reaction product export Amiodarone, periplasmatic, no gene assigned.
- Amiodarone [extracellular space] ⇌ Amiodarone [periplasm]. Amiodarone diffusion extracellular to periplasm, no gene assigned.
- Amantadine M6 Glucuronide [extracellular space] ⇌ Amantadine M6 Glucuronide [periplasm]. Amantadine M6 Glucuronide diffusion extracellular to periplasm, no gene assigned.
- Amantadine M6 Glucuronide [periplasm] + H+ [periplasm] → Amantadine M6 Glucuronide [cytosol] + H+ [cytosol]. Glucuronate transport in via proton symport Amantadine M6 Glucuronide, periplasmatic, no gene assigned.
- Oxidation Product Of M3 M6 [cytosol] → Oxidation Product Of M3 M6 [periplasm]. beta-glucuronidase reaction product export Oxidation Product Of M3 M6, periplasmatic, no gene assigned.
- Oxidation Product Of M3 M6 [extracellular space] ⇌ Oxidation Product Of M3 M6 [periplasm]. Oxidation Product Of M3 M6 diffusion extracellular to periplasm, no gene assigned.
- 4-Aminobenzoylglycine Glucuronide [extracellular space] ⇌ 4-Aminobenzoylglycine Glucuronide [periplasm]. 4-Aminobenzoylglycine Glucuronide diffusion extracellular to periplasm, no gene assigned.
- 4-Aminobenzoylglycine Glucuronide [periplasm] + H+ [periplasm] → 4-Aminobenzoylglycine Glucuronide [cytosol] + H+ [cytosol]. Glucuronate transport in via proton symport 4-Aminobenzoylglycine Glucuronide, periplasmatic, no gene assigned.
- 4-Aminobenzoylglycine [cytosol] → 4-Aminobenzoylglycine [periplasm]. beta-glucuronidase reaction product export 4-Aminobenzoylglycine, periplasmatic, no gene assigned.
- 4-Aminobenzoylglycine [extracellular space] ⇌ 4-Aminobenzoylglycine [periplasm]. 4-Aminobenzoylglycine diffusion extracellular to periplasm, no gene assigned.
- 7-Amino Nitrozepam [extracellular space] ⇌ 7-Amino Nitrozepam [periplasm]. 7-Amino Nitrozepam diffusion extracellular to periplasm, no gene assigned.
- L-arabinose [extracellular space] ⇌ L-arabinose [periplasm]. L-arabinose diffusion extracellular to periplasm, no gene assigned.
- L-arabinose [periplasm] + ATP [cytosol] + H2O [cytosol] → ADP [cytosol] + L-arabinose [cytosol] + H+ [cytosol] + phosphate [cytosol]. L-arabinose transport via ABC system, periplasmatic (EC 3.6.3.17), no gene assigned.
- Arbutin [extracellular space] ⇌ Arbutin [periplasm]. Arbutin diffusion extracellular to periplasm, no gene assigned.
- Arbutin [periplasm] + Phosphoenolpyruvate [cytosol] → Arbutin 6-phosphate [cytosol] + Pyruvate [cytosol]. arbutin transport via PEP:Pyr PTS, periplasmatic, no gene assigned.
- L-arginine [extracellular space] ⇌ L-arginine [periplasm]. L-arginine diffusion extracellular to periplasm, no gene assigned.
- L-arginine [periplasm] + Ornithine [cytosol] ⇌ L-arginine [cytosol] + Ornithine [periplasm]. Y+Lat2 Utilized Transport, periplasmatic, no gene assigned.
- ATP [cytosol] + H2O [cytosol] + Ornithine [periplasm] → ADP [cytosol] + H+ [cytosol] + Ornithine [cytosol] + phosphate [cytosol]. ornithine transport via ABC system, periplasmatic (EC 3.6.3.21), no gene assigned.
- Ornithine [cytosol] + Putrescine [periplasm] ⇌ Ornithine [periplasm] + Putrescine [cytosol]. putrescine/ornithine antiporter, periplasmatic, no gene assigned.
- Ornithine [extracellular space] ⇌ Ornithine [periplasm]. Ornithine diffusion extracellular to periplasm, no gene assigned.
- Putrescine [cytosol] → Putrescine [periplasm]. putrescine excretion (cytosol to extracellular), periplasmatic, no gene assigned.
- ATP [cytosol] + H2O [cytosol] + Putrescine [periplasm] → ADP [cytosol] + H+ [cytosol] + phosphate [cytosol] + Putrescine [cytosol]. Putrescine-ABC transport, periplasmatic (EC 3.6.3.31), no gene assigned.
- H+ [periplasm] + Putrescine [periplasm] → H+ [cytosol] + Putrescine [cytosol]. putrescine transport in via proton symport, periplasmatic, no gene assigned.
- Putrescine [extracellular space] ⇌ Putrescine [periplasm]. Putrescine diffusion extracellular to periplasm, no gene assigned.
- L-asparagine [extracellular space] ⇌ L-asparagine [periplasm]. L-asparagine diffusion extracellular to periplasm, no gene assigned.
- L-asparagine [periplasm] + H+ [periplasm] ⇌ L-asparagine [cytosol] + H+ [cytosol]. L-asparagine reversible transport via proton symport, periplasmatic, no gene assigned.
- L-aspartate [extracellular space] ⇌ L-aspartate [periplasm]. L-aspartate diffusion extracellular to periplasm, no gene assigned.
- L-aspartate [periplasm] + ATP [cytosol] + H2O [cytosol] → ADP [cytosol] + L-aspartate [cytosol] + H+ [cytosol] + phosphate [cytosol]. L-aspartate transport via ABC system, periplasmatic (EC 3.6.3.21), no gene assigned.
- L-aspartate [periplasm] + 2 H+ [periplasm] → L-aspartate [cytosol] + 2 H+ [cytosol]. Aspartate transport via proton symport (2 H) irreversible, periplasmatic, no gene assigned.
- L-aspartate [periplasm] + 3 H+ [periplasm] → L-aspartate [cytosol] + 3 H+ [cytosol]. L-asparate transport via proton symport (3 H), periplasmatic, no gene assigned.
- atorvastatin-acid [cytosol] → atorvastatin-acid [periplasm]. beta-glucuronidase reaction product export atorvastatin-acid, periplasmatic, no gene assigned.
- atorvastatin-acid [extracellular space] ⇌ atorvastatin-acid [periplasm]. atorvastatin-acid diffusion extracellular to periplasm, no gene assigned.
- atorvastatin-acyl-glucuronide / G2 [extracellular space] ⇌ atorvastatin-acyl-glucuronide / G2 [periplasm]. atorvastatin-acyl-glucuronide / G2 diffusion extracellular to periplasm, no gene assigned.
- atorvastatin-acyl-glucuronide / G2 [periplasm] + H+ [periplasm] → atorvastatin-acyl-glucuronide / G2 [cytosol] + H+ [cytosol]. Glucuronate transport in via proton symport atorvastatin-acyl-glucuronide / G2, periplasmatic, no gene assigned.
- atorvastatin-ether-glucuronide -G1 [extracellular space] ⇌ atorvastatin-ether-glucuronide -G1 [periplasm]. atorvastatin-ether-glucuronide -G1 diffusion extracellular to periplasm, no gene assigned.
- atorvastatin-ether-glucuronide -G1 [periplasm] + H+ [periplasm] → atorvastatin-ether-glucuronide -G1 [cytosol] + H+ [cytosol]. Glucuronate transport in via proton symport atorvastatin-ether-glucuronide -G1, periplasmatic, no gene assigned.
- atorvastatin-lactone-ether-glucuronide / G3 [extracellular space] ⇌ atorvastatin-lactone-ether-glucuronide / G3 [periplasm]. atorvastatin-lactone-ether-glucuronide / G3 diffusion extracellular to periplasm, no gene assigned.
- atorvastatin-lactone-ether-glucuronide / G3 [periplasm] + H+ [periplasm] → atorvastatin-lactone-ether-glucuronide / G3 [cytosol] + H+ [cytosol]. Glucuronate transport in via proton symport atorvastatin-lactone-ether-glucuronide / G3, periplasmatic, no gene assigned.
- atorvastatin-lactone [cytosol] → atorvastatin-lactone [periplasm]. beta-glucuronidase reaction product export atorvastatin-lactone, periplasmatic, no gene assigned.
- atorvastatin-lactone [extracellular space] ⇌ atorvastatin-lactone [periplasm]. atorvastatin-lactone diffusion extracellular to periplasm, no gene assigned.
- Bis-(P-Hydroxy-Phenyl)-Pyridyl-2-Methane Glucuronide [extracellular space] ⇌ Bis-(P-Hydroxy-Phenyl)-Pyridyl-2-Methane Glucuronide [periplasm]. Bis-(P-Hydroxy-Phenyl)-Pyridyl-2-Methane Glucuronide diffusion extracellular to periplasm, no gene assigned.
- Bis-(P-Hydroxy-Phenyl)-Pyridyl-2-Methane Glucuronide [periplasm] + H+ [periplasm] → Bis-(P-Hydroxy-Phenyl)-Pyridyl-2-Methane Glucuronide [cytosol] + H+ [cytosol]. Glucuronate transport in via proton symport Bis-(P-Hydroxy-Phenyl)-Pyridyl-2-Methane Glucuronide, periplasmatic, no gene assigned.
- (Bis-(P-Hydroxyphenyl)-Pyridyl-2-Methane [cytosol] → (Bis-(P-Hydroxyphenyl)-Pyridyl-2-Methane [periplasm]. beta-glucuronidase reaction product export (Bis-(P-Hydroxyphenyl)-Pyridyl-2-Methane, periplasmatic, no gene assigned.
- (Bis-(P-Hydroxyphenyl)-Pyridyl-2-Methane [extracellular space] ⇌ (Bis-(P-Hydroxyphenyl)-Pyridyl-2-Methane [periplasm]. (Bis-(P-Hydroxyphenyl)-Pyridyl-2-Methane diffusion extracellular to periplasm, no gene assigned.
- BILR 355 [cytosol] → BILR 355 [periplasm]. beta-glucuronidase reaction product export BILR 355, periplasmatic, no gene assigned.
- BILR 355 [extracellular space] ⇌ BILR 355 [periplasm]. BILR 355 diffusion extracellular to periplasm, no gene assigned.
- BILR M10 [extracellular space] ⇌ BILR M10 [periplasm]. BILR M10 diffusion extracellular to periplasm, no gene assigned.
- BILR M10 [periplasm] + H+ [periplasm] → BILR M10 [cytosol] + H+ [cytosol]. Glucuronate transport in via proton symport BILR M10, periplasmatic, no gene assigned.
- BILR M12 [extracellular space] ⇌ BILR M12 [periplasm]. BILR M12 diffusion extracellular to periplasm, no gene assigned.
- BILR M12 [periplasm] + H+ [periplasm] → BILR M12 [cytosol] + H+ [cytosol]. Glucuronate transport in via proton symport BILR M12, periplasmatic, no gene assigned.
- BILR M14 [cytosol] → BILR M14 [periplasm]. beta-glucuronidase reaction product export BILR M14, periplasmatic, no gene assigned.
- BILR M14 [extracellular space] ⇌ BILR M14 [periplasm]. BILR M14 diffusion extracellular to periplasm, no gene assigned.
- BILR M15 [extracellular space] ⇌ BILR M15 [periplasm]. BILR M15 diffusion extracellular to periplasm, no gene assigned.
- BILR M15 [periplasm] + H+ [periplasm] → BILR M15 [cytosol] + H+ [cytosol]. Glucuronate transport in via proton symport BILR M15, periplasmatic, no gene assigned.
- BILR M16 [extracellular space] ⇌ BILR M16 [periplasm]. BILR M16 diffusion extracellular to periplasm, no gene assigned.
- BILR M16 [periplasm] + H+ [periplasm] → BILR M16 [cytosol] + H+ [cytosol]. Glucuronate transport in via proton symport BILR M16, periplasmatic, no gene assigned.
- BILR M7 [cytosol] → BILR M7 [periplasm]. beta-glucuronidase reaction product export BILR M7, periplasmatic, no gene assigned.
- BILR M7 [extracellular space] ⇌ BILR M7 [periplasm]. BILR M7 diffusion extracellular to periplasm, no gene assigned.
- Bosentan Glucuronide [extracellular space] ⇌ Bosentan Glucuronide [periplasm]. Bosentan Glucuronide diffusion extracellular to periplasm, no gene assigned.
- Bosentan Glucuronide [periplasm] + H+ [periplasm] → Bosentan Glucuronide [cytosol] + H+ [cytosol]. Glucuronate transport in via proton symport Bosentan Glucuronide, periplasmatic, no gene assigned.
- Bosentan [cytosol] → Bosentan [periplasm]. beta-glucuronidase reaction product export Bosentan, periplasmatic, no gene assigned.
- Bosentan [extracellular space] ⇌ Bosentan [periplasm]. Bosentan diffusion extracellular to periplasm, no gene assigned.
- Biotin [extracellular space] ⇌ Biotin [periplasm]. Biotin diffusion extracellular to periplasm, no gene assigned.
- Biotin [periplasm] ⇌ Biotin [cytosol]. Biotin uptake via permease (reversible), periplasmatic, no gene assigned.
- butanesulfonate [extracellular space] ⇌ butanesulfonate [periplasm]. butanesulfonate diffusion extracellular to periplasm, no gene assigned.
- ATP [cytosol] + butanesulfonate [periplasm] + H2O [cytosol] → ADP [cytosol] + butanesulfonate [cytosol] + H+ [cytosol] + phosphate [cytosol]. butanesulfonate transport via ABC system, periplasmatic, no gene assigned.
- Butyrate [extracellular space] ⇌ Butyrate [periplasm]. butyrate diffusion extracellular to periplasm, no gene assigned.
- Butyrate [periplasm] + H+ [periplasm] ⇌ Butyrate [cytosol] + H+ [cytosol]. Butyrate Transport via Proton Symport, Reversible, periplasmatic, no gene assigned.
- Benzamide [periplasm] + H+ [periplasm] ⇌ Benzamide [cytosol] + H+ [cytosol]. Benzamide transport via proton symport, periplasm, no gene assigned.
- Benzoic Acid Glucuronide [extracellular space] ⇌ Benzoic Acid Glucuronide [periplasm]. Benzoic Acid Glucuronide diffusion extracellular to periplasm, no gene assigned.
- Benzoic Acid Glucuronide [periplasm] + H+ [periplasm] → Benzoic Acid Glucuronide [cytosol] + H+ [cytosol]. Glucuronate transport in via proton symport Benzoic Acid Glucuronide, periplasmatic, no gene assigned.
- benzoate [cytosol] → benzoate [periplasm]. beta-glucuronidase reaction product export Benzoate, periplasmatic, no gene assigned.
- benzoate [extracellular space] ⇌ benzoate [periplasm]. benzoate diffusion extracellular to periplasm, no gene assigned.
- chenodeoxycholate [extracellular space] ⇌ chenodeoxycholate [periplasm]. chenodeoxycholate diffusion extracellular to periplasm, no gene assigned.
- chenodeoxycholate [periplasm] + H+ [periplasm] ⇌ chenodeoxycholate [cytosol] + H+ [cytosol]. Bile acid transport, chenodeoxycholate, periplasmatic, no gene assigned.
- calcium(2+) [extracellular space] ⇌ calcium(2+) [periplasm]. calcium(2+) diffusion extracellular to periplasm (EC 3.6.3.8), no gene assigned.
- calcium(2+) [periplasm] + H+ [cytosol] → calcium(2+) [cytosol] + H+ [periplasm]. Calcium transport via proton antiport, irreversible, periplasmatic, no gene assigned.
- S-carboxy ibuprofen glucuronide [extracellular space] ⇌ S-carboxy ibuprofen glucuronide [periplasm]. S-carboxy ibuprofen glucuronide diffusion extracellular to periplasm, no gene assigned.
- S-carboxy ibuprofen glucuronide [periplasm] + H+ [periplasm] → S-carboxy ibuprofen glucuronide [cytosol] + H+ [cytosol]. Glucuronate transport in via proton symport (in),S-carboxy ibuprofen glucuronide, periplasmatic, no gene assigned.
- S-carboxy ibuprofen [cytosol] → S-carboxy ibuprofen [periplasm]. beta-glucuronidase reaction product export,S-carboxy ibuprofen, periplasmatic, no gene assigned.
- S-carboxy ibuprofen [extracellular space] ⇌ S-carboxy ibuprofen [periplasm]. S-carboxy ibuprofen diffusion extracellular to periplasm, no gene assigned.
- Cob(I)alamin [extracellular space] ⇌ Cob(I)alamin [periplasm]. Cob(I)alamin diffusion extracellular to periplasm, no gene assigned.
- ATP [cytosol] + Cob(I)alamin [periplasm] + H2O [cytosol] → ADP [cytosol] + Cob(I)alamin [cytosol] + H+ [cytosol] + phosphate [cytosol]. Cob(1)alamin transport via ABC system, periplasmatic (EC 3.6.3.33), no gene assigned.
- Cob(I)alamin [cytosol] → Cob(I)alamin [periplasm]. Cobalamin secretion, periplasmatic, no gene assigned.
- Cob(II)alamin [extracellular space] ⇌ Cob(II)alamin [periplasm]. Cob(II)alamin diffusion extracellular to periplasm, no gene assigned.
- ATP [cytosol] + Cob(II)alamin [periplasm] + H2O [cytosol] → ADP [cytosol] + Cob(II)alamin [cytosol] + H+ [cytosol] + phosphate [cytosol]. Cob(II)alamin transport via ABC system, periplasmatic, no gene assigned.
- Carbamazepine Glucuronide [extracellular space] ⇌ Carbamazepine Glucuronide [periplasm]. Carbamazepine Glucuronide diffusion extracellular to periplasm, no gene assigned.
- Carbamazepine Glucuronide [periplasm] + H+ [periplasm] → Carbamazepine Glucuronide [cytosol] + H+ [cytosol]. Glucuronate transport in via proton symport Carbamazepine Glucuronide, periplasmatic, no gene assigned.
- Carbamazepine [cytosol] → Carbamazepine [periplasm]. beta-glucuronidase reaction product export Carbamazepine, periplasmatic, no gene assigned.
- Carbamazepine [extracellular space] ⇌ Carbamazepine [periplasm]. Carbamazepine diffusion extracellular to periplasm, no gene assigned.
- ATP [cytosol] + Cadmium [cytosol] + H2O [cytosol] → ADP [cytosol] + Cadmium [periplasm] + H+ [cytosol] + phosphate [cytosol]. cadmium transport out via ABC system, periplasmatic, no gene assigned.
- Cadmium [extracellular space] ⇌ Cadmium [periplasm]. Cadmium diffusion extracellular to periplasm, no gene assigned.
- CD6168 Glucuronide [extracellular space] ⇌ CD6168 Glucuronide [periplasm]. CD6168 Glucuronide diffusion extracellular to periplasm, no gene assigned.
- CD6168 Glucuronide [periplasm] + H+ [periplasm] → CD6168 Glucuronide [cytosol] + H+ [cytosol]. Glucuronate transport in via proton symport CD6168 Glucuronide, periplasmatic, no gene assigned.
- CD6168 [cytosol] → CD6168 [periplasm]. beta-glucuronidase reaction product export CD6168, periplasmatic, no gene assigned.
- CD6168 [extracellular space] ⇌ CD6168 [periplasm]. CD6168 diffusion extracellular to periplasm, no gene assigned.
- cellobiose [extracellular space] ⇌ cellobiose [periplasm]. cellobiose diffusion extracellular to periplasm, no gene assigned.
- cellobiose [periplasm] + Phosphoenolpyruvate [cytosol] → 6-Phospho-beta-D-glucosyl-(1,4)-D-glucose [cytosol] + Pyruvate [cytosol]. cellobiose transport via PEPPyr PTS, periplasmatic, no gene assigned.
- L-cysteinylglycine [extracellular space] ⇌ L-cysteinylglycine [periplasm]. L-cysteinylglycine diffusion extracellular to periplasm, no gene assigned.
- ATP [cytosol] + L-cysteinylglycine [periplasm] + H2O [cytosol] → ADP [cytosol] + L-cysteinylglycine [cytosol] + H+ [cytosol] + phosphate [cytosol]. L-cysteinylglycine transport via ABC system, periplasmatic, no gene assigned.
- Chloramphenicol 3-Glucuronide [extracellular space] ⇌ Chloramphenicol 3-Glucuronide [periplasm]. Chloramphenicol 3-Glucuronide diffusion extracellular to periplasm, no gene assigned.
- Chloramphenicol 3-Glucuronide [periplasm] + H+ [periplasm] → Chloramphenicol 3-Glucuronide [cytosol] + H+ [cytosol]. Glucuronate transport in via proton symport Chloramphenicol 3-Glucuronide, periplasmatic, no gene assigned.
- Chloramphenicol [cytosol] → Chloramphenicol [periplasm]. beta-glucuronidase reaction product export Chloramphenicol, periplasmatic, no gene assigned.
- Chloramphenicol [extracellular space] ⇌ Chloramphenicol [periplasm]. Chloramphenicol diffusion extracellular to periplasm, no gene assigned.
- Cholate [extracellular space] ⇌ Cholate [periplasm]. Cholate diffusion extracellular to periplasm, no gene assigned.
- Cholate [periplasm] + H+ [periplasm] ⇌ Cholate [cytosol] + H+ [cytosol]. Bile acid transport, cholate, periplasmatic, no gene assigned.
- Choline [extracellular space] ⇌ Choline [periplasm]. Choline diffusion extracellular to periplasm, no gene assigned.
- Choline [periplasm] + H+ [periplasm] ⇌ Choline [cytosol] + H+ [cytosol]. choline transport via proton symport, reversible, periplasmatic, no gene assigned.
- Citrate [extracellular space] ⇌ Citrate [periplasm]. Citrate diffusion extracellular to periplasm, no gene assigned.
- Citrate [periplasm] + Succinate [cytosol] ⇌ Citrate [cytosol] + Succinate [periplasm]. Citrate transport via succinate antiport, periplasmatic, no gene assigned.
- 2 H+ [periplasm] + Succinate [periplasm] → 2 H+ [cytosol] + Succinate [cytosol]. succinate transport via proton symport (2 H), periplasmatic, no gene assigned.
- Succinate [cytosol] ⇌ Succinate [periplasm]. Succinate transport via diffusion, periplasmatic, no gene assigned.
- 3 H+ [periplasm] + Succinate [periplasm] → 3 H+ [cytosol] + Succinate [cytosol]. Succintate transport via proton symport (3 H), periplasmatic, no gene assigned.
- Succinate [extracellular space] ⇌ Succinate [periplasm]. Succinate diffusion extracellular to periplasm, no gene assigned.
- ATP [cytosol] + 2 Citrate [periplasm] + Fe3+ [periplasm] + H2O [cytosol] → ADP [cytosol] + 2 Citrate [cytosol] + Fe3+ [cytosol] + H+ [cytosol] + phosphate [cytosol]. iron (III) dicitrate transport via ABC system, periplasmatic, no gene assigned.
- Carboxycelecoxib Glucuronide [extracellular space] ⇌ Carboxycelecoxib Glucuronide [periplasm]. Carboxycelecoxib Glucuronide diffusion extracellular to periplasm, no gene assigned.
- Carboxycelecoxib Glucuronide [periplasm] + H+ [periplasm] → Carboxycelecoxib Glucuronide [cytosol] + H+ [cytosol]. Glucuronate transport in via proton symport Carboxycelecoxib Glucuronide, periplasmatic, no gene assigned.
- Carboxycelecoxib [cytosol] → Carboxycelecoxib [periplasm]. beta-glucuronidase reaction product export Carboxycelecoxib, periplasmatic, no gene assigned.
- Carboxycelecoxib [extracellular space] ⇌ Carboxycelecoxib [periplasm]. Carboxycelecoxib diffusion extracellular to periplasm, no gene assigned.
- Celecoxib Glucuronide [extracellular space] ⇌ Celecoxib Glucuronide [periplasm]. Celecoxib Glucuronide diffusion extracellular to periplasm, no gene assigned.
- Celecoxib Glucuronide [periplasm] + H+ [periplasm] → Celecoxib Glucuronide [cytosol] + H+ [cytosol]. Glucuronate transport in via proton symport Celecoxib Glucuronide, periplasmatic, no gene assigned.
- Celecoxib [cytosol] → Celecoxib [periplasm]. beta-glucuronidase reaction product export Celecoxib, periplasmatic, no gene assigned.
- Celecoxib [extracellular space] ⇌ Celecoxib [periplasm]. Celecoxib diffusion extracellular to periplasm, no gene assigned.
- Clopidogrel Carboxylic Acid [cytosol] → Clopidogrel Carboxylic Acid [periplasm]. beta-glucuronidase reaction product export Clopidogrel Carboxylic Acid, periplasmatic, no gene assigned.
- Clopidogrel Carboxylic Acid [extracellular space] ⇌ Clopidogrel Carboxylic Acid [periplasm]. Clopidogrel Carboxylic Acid diffusion extracellular to periplasm, no gene assigned.
- Clopidogrel Acyl-Beta-D-Glucuronide [extracellular space] ⇌ Clopidogrel Acyl-Beta-D-Glucuronide [periplasm]. Clopidogrel Acyl-Beta-D-Glucuronide diffusion extracellular to periplasm, no gene assigned.
- Clopidogrel Acyl-Beta-D-Glucuronide [periplasm] + H+ [periplasm] → Clopidogrel Acyl-Beta-D-Glucuronide [cytosol] + H+ [cytosol]. Glucuronate transport in via proton symport Clopidogrel Acyl-Beta-D-Glucuronide, periplasmatic, no gene assigned.
- Chloride [extracellular space] ⇌ Chloride [periplasm]. Chloride diffusion extracellular to periplasm, no gene assigned.
- Chloride [periplasm] ⇌ Chloride [cytosol]. Major Facilitator(MFS) TCDB:2.A.1.14.6, periplasmatic, no gene assigned.
- CO2 [extracellular space] ⇌ CO2 [periplasm]. carbon dioxide diffusion extracellular to periplasm, no gene assigned.
- CO2 [periplasm] ⇌ CO2 [cytosol]. CO2 Transporter via Diffusion, periplasmatic, no gene assigned.
- Co2+ [extracellular space] ⇌ Co2+ [periplasm]. Co2+ diffusion extracellular to periplasm, no gene assigned.
- Co2+ [cytosol] ⇌ Co2+ [periplasm]. cobalt transport in/out via permease (no H+), periplasmatic, no gene assigned.
- L-Carnitine [extracellular space] ⇌ L-Carnitine [periplasm]. L-Carnitine diffusion extracellular to periplasm, no gene assigned.
- L-Carnitine [periplasm] + gamma-butyrobetaine [cytosol] ⇌ L-Carnitine [cytosol] + gamma-butyrobetaine [periplasm]. Carnitine/butyrobetaine antiporter, periplasmatic, no gene assigned.
- gamma-butyrobetaine [extracellular space] ⇌ gamma-butyrobetaine [periplasm]. gamma-butyrobetaine diffusion extracellular to periplasm, no gene assigned.
- cerivastatin-M1 [cytosol] → cerivastatin-M1 [periplasm]. beta-glucuronidase reaction product export cerivastatin-M1, periplasmatic, no gene assigned.
- cerivastatin-M1 [extracellular space] ⇌ cerivastatin-M1 [periplasm]. cerivastatin-M1 diffusion extracellular to periplasm, no gene assigned.
- cerivastatin-M23 [cytosol] → cerivastatin-M23 [periplasm]. beta-glucuronidase reaction product export cerivastatin-M23, periplasmatic, no gene assigned.
- cerivastatin-M23 [extracellular space] ⇌ cerivastatin-M23 [periplasm]. cerivastatin-M23 diffusion extracellular to periplasm, no gene assigned.
- cytosine [extracellular space] ⇌ cytosine [periplasm]. cytosine diffusion extracellular to periplasm, no gene assigned.
- cytosine [periplasm] + H+ [periplasm] → cytosine [cytosol] + H+ [cytosol]. cytosine transport in via proton symport, periplasmatic, no gene assigned.
- crotonobetaine [extracellular space] ⇌ crotonobetaine [periplasm]. crotonobetaine diffusion extracellular to periplasm, no gene assigned.
- crotonobetaine [cytosol] → crotonobetaine [periplasm]. Crotonobetaine transport, periplasmatic, no gene assigned.
- Cu2+ [extracellular space] ⇌ Cu2+ [periplasm]. Cu2+ diffusion extracellular to periplasm, no gene assigned.
- ATP [cytosol] + Cu2+ [periplasm] + H2O [cytosol] → ADP [cytosol] + Cu2+ [cytosol] + H+ [cytosol] + phosphate [cytosol]. Copper transport via ABC system, periplasmatic, no gene assigned.